Selenomonas_5 (cgj-tang/MAMBO_MCMC_run): One carbon pool by folate
Organism: an organism or community that the file does not name
7 reactions and 4 genes.
The model file names no subsystems; reactions are grouped by the subsystem or pathway that their identifiers have in BiGG, VMH, KEGG or MetaCyc, so a group may be only a fragment of its pathway.

1. 5-methyltetrahydrofolate:NADP+ oxidoreductase, EC 1.5.1.20
   NADP + 5-Methyltetrahydrofolate <=> NADPH + H+ + 5-10-Methylenetetrahydrofolate  (cytosol_0)
   Genes: kb|g.2532.peg.1486

2. 5-methyltetrahydrofolate:NAD+ oxidoreductase, EC 1.5.1.20
   NAD + 5-Methyltetrahydrofolate <=> NADH + H+ + 5-10-Methylenetetrahydrofolate  (cytosol_0)
   Genes: kb|g.2532.peg.1486

3. 5,10-methylenetetrahydrofolate:NADP+ oxidoreductase, EC 1.5.1.5
   NADP + 5-10-Methylenetetrahydrofolate <=> NADPH + 5-10-Methenyltetrahydrofolate  (cytosol_0)
   Genes: (kb|g.2532.peg.1385) and (kb|g.2532.peg.1385)

4. 5,10-Methenyltetrahydrofolate 5-hydrolase(decyclizing), EC 3.5.4.9
   H2O + 5-10-Methenyltetrahydrofolate <=> H+ + 10-Formyltetrahydrofolate  (cytosol_0)
   Genes: ((kb|g.2532.peg.1385) and (kb|g.2532.peg.1385)) or (kb|g.2532.peg.1274)

5. Formate:tetrahydrofolate ligase (ADP-forming), EC 6.3.4.3
   ATP + Formate + Tetrahydrofolate <=> ADP + Phosphate + 10-Formyltetrahydrofolate  (cytosol_0)
   Genes: kb|g.2532.peg.1274

6. 5-Formyltetrahydrofolate cyclo-ligase (ADP-forming), EC 6.3.3.2
   ATP + 5-Formyltetrahydrofolate => ADP + Phosphate + 5-10-Methenyltetrahydrofolate  (cytosol_0)
   Genes: kb|g.2532.peg.259

7. dihydrofolate reductase, EC 1.5.1.3
   2 NADPH + 2 H+ + Folate => 2 NADP + Tetrahydrofolate  (cytosol_0)
   Genes: unknown gene